One subsystem of HalomonasProkkamodelV1 (EnuhBlaise/Halomonas-elongata-Genome-Scale-Model), a genome-scale metabolic model of an organism or community that the file does not name: 14 reactions and 4 genes.
The model file names no subsystems; reactions are grouped by the subsystem or pathway that their identifiers have in BiGG, VMH, KEGG or MetaCyc, so a group may be only a fragment of its pathway.

- H2O + Phosphatidyl 1D myo inositol -> 1,2-Diacyl-sn-glycerol (dihexadecanoyl, n-C16:0) + H+ + 1D-myo-Inositol 1-phosphate in the cytosol. PLCD, encoded by JKPJFFLP_03250.
- ATP + 7 CoA + 6 FAD + 6 H2O + 6 NAD+ + Tetradecanoate (n-C14:0) -> 7 Acetyl-CoA + AMP + 6 FADH2 + 6 H+ + 6 NADH + Diphosphate in the cytosol. Fatty acid oxidation (tetradecanoate), encoded by JKPJFFLP_02270 or (JKPJFFLP_02266 and JKPJFFLP_02270).
- Acetyl-CoA + 8 H+ + 3 Malonyl-CoA + 6 NADPH -> 3 CO2 + 4 CoA + 2 H2O + 6 NADP+ + Octanoate (n-C8:0) in the cytosol. Fatty acid synthase  n C80   lumped reaction (EC 2.3.1.85), encoded by JKPJFFLP_02802.
- 3 H+ + Malonyl-CoA + 2 NADPH + Octanoate (n-C8:0) -> CO2 + CoA + Decanoate (n-C10:0) + H2O + 2 NADP+ in the cytosol. Fatty acid synthase  n C100 (EC 2.3.1.85), encoded by JKPJFFLP_02802.
- Decanoate (n-C10:0) + 3 H+ + Malonyl-CoA + 2 NADPH -> CO2 + CoA + Dodecanoate (n-C12:0) + H2O + 2 NADP+ in the cytosol. Fatty acid synthase  n C120 (EC 2.3.1.85), encoded by JKPJFFLP_02802.
- Dodecanoate (n-C12:0) + 3 H+ + Malonyl-CoA + 2 NADPH -> CO2 + CoA + H2O + 2 NADP+ + Tetradecanoate (n-C14:0) in the cytosol. Fatty acid synthase  n C140 (EC 2.3.1.85), encoded by JKPJFFLP_02802.
- 3 H+ + Malonyl-CoA + 2 NADPH + Tetradecanoate (n-C14:0) -> CO2 + CoA + H2O + Hexadecanoate (n-C16:0) + 2 NADP+ in the cytosol. Fatty acid synthase  n C160 (EC 2.3.1.85), encoded by JKPJFFLP_02802.
- ATP + 8 CoA + 7 FAD + 7 H2O + Hexadecanoate (n-C16:0) + 7 NAD+ -> 8 Acetyl-CoA + AMP + 7 FADH2 + 7 H+ + 7 NADH + Diphosphate in the cytosol. Fatty acid oxidation (n-C16:0), encoded by JKPJFFLP_02270 or (JKPJFFLP_02266 and JKPJFFLP_02270).
- 3 H+ + Hexadecanoate (n-C16:0) + Malonyl-CoA + 2 NADPH -> CO2 + CoA + H2O + 2 NADP+ + Octadecanoate (n-C18:0) in the cytosol. Fatty acid synthase  n C180 (EC 2.3.1.85), encoded by JKPJFFLP_02802.
- ATP + 9 CoA + 8 FAD + 8 H2O + 8 NAD+ + Octadecanoate (n-C18:0) -> 9 Acetyl-CoA + AMP + 8 FADH2 + 8 H+ + 8 NADH + Diphosphate in the cytosol. Fatty acid oxidation (octadecanoate), encoded by JKPJFFLP_02270 or (JKPJFFLP_02266 and JKPJFFLP_02270).
- 4 H+ + Hexadecanoate (n-C16:0) + Malonyl-CoA + 3 NADPH + O2 -> CO2 + CoA + 3 H2O + 3 NADP+ + Octadecenoate (n-C18:1) in the cytosol. Fatty acid synthase  n C181, encoded by JKPJFFLP_02802.
- ATP + 9 CoA + 7 FAD + 8 H2O + 8 NAD+ + Octadecenoate (n-C18:1) -> 9 Acetyl-CoA + AMP + 7 FADH2 + 8 H+ + 8 NADH + Diphosphate in the cytosol. FAO10, encoded by JKPJFFLP_02270.
- 4 H+ + Malonyl-CoA + 3 NADPH + O2 + Tetradecanoate (n-C14:0) -> CO2 + CoA + 3 H2O + Hexadecenoate (n-C16:1) + 3 NADP+ in the cytosol. Fatty acid synthase  n C161, encoded by JKPJFFLP_02802.
- ATP + 8 CoA + 6 FAD + 7 H2O + Hexadecenoate (n-C16:1) + 7 NAD+ -> 8 Acetyl-CoA + AMP + 6 FADH2 + 7 H+ + 7 NADH + Diphosphate in the cytosol. FAO11, encoded by JKPJFFLP_02270.

Genes: JKPJFFLP_02270, JKPJFFLP_02266, JKPJFFLP_02802, JKPJFFLP_03250

Subsystem: Fatty Acid Metabolism